EColiCore2 (ECC2) (klamt-lab/CommModelPy): Transport (part 1 of 5)
Organism: an organism or community that the file does not name
846 reactions.
The model file names no subsystems; reactions are grouped by the subsystem or pathway that their identifiers have in BiGG, VMH, KEGG or MetaCyc, so a group may be only a fragment of its pathway.

- N-Acetyl-L-glutamate5-semialdehyde [internal_Species] -> Exchange compartment metabolite acg5sa [exchange]. Exchange for acg5sa_c_ecoli1 from single species ecoli1 to exchange compartment, no gene assigned. Closed in the default model.
- Farnesyldiphosphate [internal_Species] -> Exchange compartment metabolite frdp [exchange]. Exchange for frdp_c_ecoli1 from single species ecoli1 to exchange compartment, no gene assigned. Closed in the default model.
- Exchange compartment metabolite fe2 [exchange] -> Fe2+ [internal_Species]. Exchange for fe2_p_ecoli1 from single species ecoli1 to exchange compartment, no gene assigned.
- Isopentenyldiphosphate [internal_Species] -> Exchange compartment metabolite ipdp [exchange]. Exchange for ipdp_c_ecoli1 from single species ecoli1 to exchange compartment, no gene assigned. Closed in the default model.
- Malonyl-CoA [internal_Species] -> Exchange compartment metabolite malcoa [exchange]. Exchange for malcoa_c_ecoli1 from single species ecoli1 to exchange compartment, no gene assigned. Closed in the default model.
- molybdenumcofactor [internal_Species] -> Exchange compartment metabolite moco [exchange]. Exchange for moco_c_ecoli1 from single species ecoli1 to exchange compartment, no gene assigned. Closed in the default model.
- D-Fructose6-phosphate [internal_Species] -> Exchange compartment metabolite f6p [exchange]. Exchange for f6p_c_ecoli1 from single species ecoli1 to exchange compartment, no gene assigned. Closed in the default model.
- Pimeloyl-[acyl-carrierprotein]methylester [internal_Species] -> Exchange compartment metabolite pmeACP [exchange]. Exchange for pmeACP_c_ecoli1 from single species ecoli1 to exchange compartment, no gene assigned. Closed in the default model.
- GDP [internal_Species] -> Exchange compartment metabolite gdp [exchange]. Exchange for gdp_c_ecoli1 from single species ecoli1 to exchange compartment, no gene assigned. Closed in the default model.
- Exchange compartment metabolite cobalt2 [exchange] -> Co2+ [internal_Species]. Exchange for cobalt2_p_ecoli1 from single species ecoli1 to exchange compartment, no gene assigned.
- glutaredoxin(oxidized) [internal_Species] -> Exchange compartment metabolite grxox [exchange]. Exchange for grxox_c_ecoli1 from single species ecoli1 to exchange compartment, no gene assigned. Closed in the default model.
- trans-Oct-2-enoyl-CoA [internal_Species] -> Exchange compartment metabolite oc2coa [exchange]. Exchange for oc2coa_c_ecoli1 from single species ecoli1 to exchange compartment, no gene assigned. Closed in the default model.
- L-Homoserine [internal_Species] -> Exchange compartment metabolite hom__L [exchange]. Exchange for hom__L_c_ecoli1 from single species ecoli1 to exchange compartment, no gene assigned. Closed in the default model.
- [4Fe-4S]iron-sulfurcluster [internal_Species] -> Exchange compartment metabolite 4fe4s [exchange]. Exchange for 4fe4s_c_ecoli1 from single species ecoli1 to exchange compartment, no gene assigned. Closed in the default model.
- 7,8-Dihydrofolate [internal_Species] -> Exchange compartment metabolite dhf [exchange]. Exchange for dhf_c_ecoli1 from single species ecoli1 to exchange compartment, no gene assigned. Closed in the default model.
- 4-Aminobenzoate [internal_Species] -> Exchange compartment metabolite 4abz [exchange]. Exchange for 4abz_c_ecoli1 from single species ecoli1 to exchange compartment, no gene assigned. Closed in the default model.
- MoaDProteinwithcarboxylate [internal_Species] -> Exchange compartment metabolite moadcoo [exchange]. Exchange for moadcoo_c_ecoli1 from single species ecoli1 to exchange compartment, no gene assigned. Closed in the default model.
- CO2 [internal_Species] <-> Exchange compartment metabolite co2 [exchange]. Exchange for co2_p_ecoli1 from single species ecoli1 to exchange compartment, no gene assigned.
- CO2 [internal_Species] <-> Exchange compartment metabolite co2 [exchange]. Exchange for co2_p_ecoli2 from single species ecoli2 to exchange compartment, no gene assigned.
- 2-Isopropylmaleate [internal_Species] -> Exchange compartment metabolite 2ippm [exchange]. Exchange for 2ippm_c_ecoli1 from single species ecoli1 to exchange compartment, no gene assigned. Closed in the default model.
- Dihydroxyacetonephosphate [internal_Species] -> Exchange compartment metabolite dhap [exchange]. Exchange for dhap_c_ecoli1 from single species ecoli1 to exchange compartment, no gene assigned. Closed in the default model.
- Biotin [internal_Species] -> Exchange compartment metabolite btn [exchange]. Exchange for btn_c_ecoli1 from single species ecoli1 to exchange compartment, no gene assigned. Closed in the default model.
- (R)-2,3-Dihydroxy-3-methylbutanoate [internal_Species] -> Exchange compartment metabolite 23dhmb [exchange]. Exchange for 23dhmb_c_ecoli1 from single species ecoli1 to exchange compartment, no gene assigned. Closed in the default model.
- Exchange compartment metabolite cl [exchange] -> Chloride [internal_Species]. Exchange for cl_p_ecoli1 from single species ecoli1 to exchange compartment, no gene assigned.
- ATP [internal_Species] -> Exchange compartment metabolite atp [exchange]. Exchange for atp_c_ecoli1 from single species ecoli1 to exchange compartment, no gene assigned. Closed in the default model.
- phosphatidylethanolamine(dihexadec-9enoyl,n-C16:1) [internal_Species] -> Exchange compartment metabolite pe161 [exchange]. Exchange for pe161_p_ecoli1 from single species ecoli1 to exchange compartment, no gene assigned. Closed in the default model.
- L-Homocysteine [internal_Species] -> Exchange compartment metabolite hcys__L [exchange]. Exchange for hcys__L_c_ecoli1 from single species ecoli1 to exchange compartment, no gene assigned. Closed in the default model.
- IscUwithtwobound[2Fe-2S]clusters [internal_Species] -> Exchange compartment metabolite iscu__2fe2s2 [exchange]. Exchange for iscu__2fe2s2_c_ecoli1 from single species ecoli1 to exchange compartment, no gene assigned. Closed in the default model.
- 3-Oxotetradecanoyl-[acyl-carrierprotein] [internal_Species] -> Exchange compartment metabolite 3omrsACP [exchange]. Exchange for 3omrsACP_c_ecoli1 from single species ecoli1 to exchange compartment, no gene assigned. Closed in the default model.
- LL-2,6-Diaminoheptanedioate [internal_Species] -> Exchange compartment metabolite 26dap__LL [exchange]. Exchange for 26dap__LL_c_ecoli1 from single species ecoli1 to exchange compartment, no gene assigned. Closed in the default model.
- Glyceraldehyde3-phosphate [internal_Species] -> Exchange compartment metabolite g3p [exchange]. Exchange for g3p_c_ecoli1 from single species ecoli1 to exchange compartment, no gene assigned. Closed in the default model.
- GMP [internal_Species] -> Exchange compartment metabolite gmp [exchange]. Exchange for gmp_c_ecoli1 from single species ecoli1 to exchange compartment, no gene assigned. Closed in the default model.
- UDP [internal_Species] -> Exchange compartment metabolite udp [exchange]. Exchange for udp_c_ecoli1 from single species ecoli1 to exchange compartment, no gene assigned. Closed in the default model.
- 5-Formamido-1-(5-phospho-D-ribosyl)imidazole-4-carboxamide [internal_Species] -> Exchange compartment metabolite fprica [exchange]. Exchange for fprica_c_ecoli1 from single species ecoli1 to exchange compartment, no gene assigned. Closed in the default model.
- Exchange compartment metabolite k [exchange] -> potassium [internal_Species]. Exchange for k_p_ecoli1 from single species ecoli1 to exchange compartment, no gene assigned.
- (S)-3-Hydroxytetradecanoyl-CoA [internal_Species] -> Exchange compartment metabolite 3htdcoa [exchange]. Exchange for 3htdcoa_c_ecoli1 from single species ecoli1 to exchange compartment, no gene assigned. Closed in the default model.
- molybdopterin [internal_Species] -> Exchange compartment metabolite mpt [exchange]. Exchange for mpt_c_ecoli1 from single species ecoli1 to exchange compartment, no gene assigned. Closed in the default model.
- Diphosphate [internal_Species] -> Exchange compartment metabolite ppi [exchange]. Exchange for ppi_c_ecoli1 from single species ecoli1 to exchange compartment, no gene assigned. Closed in the default model.
- Dodecanoyl-CoA(n-C12:0CoA) [internal_Species] -> Exchange compartment metabolite ddcacoa [exchange]. Exchange for ddcacoa_c_ecoli1 from single species ecoli1 to exchange compartment, no gene assigned. Closed in the default model.
- 3-Deoxy-D-manno-2-octulosonate [internal_Species] -> Exchange compartment metabolite kdo [exchange]. Exchange for kdo_c_ecoli1 from single species ecoli1 to exchange compartment, no gene assigned. Closed in the default model.
- (R)-2,3-Dihydroxy-3-methylpentanoate [internal_Species] -> Exchange compartment metabolite 23dhmp [exchange]. Exchange for 23dhmp_c_ecoli1 from single species ecoli1 to exchange compartment, no gene assigned. Closed in the default model.
- Succinate [internal_Species] -> Exchange compartment metabolite succ [exchange]. Exchange for succ_p_ecoli1 from single species ecoli1 to exchange compartment, no gene assigned.
- 1-(5-Phosphoribosyl)-ATP [internal_Species] -> Exchange compartment metabolite prbatp [exchange]. Exchange for prbatp_c_ecoli1 from single species ecoli1 to exchange compartment, no gene assigned. Closed in the default model.
- dihydrosirohydrochlorin [internal_Species] -> Exchange compartment metabolite dscl [exchange]. Exchange for dscl_c_ecoli1 from single species ecoli1 to exchange compartment, no gene assigned. Closed in the default model.
- MoaDProteinwiththiocarboxylate [internal_Species] -> Exchange compartment metabolite moadcosh [exchange]. Exchange for moadcosh_c_ecoli1 from single species ecoli1 to exchange compartment, no gene assigned. Closed in the default model.
- Isocitrate [internal_Species] -> Exchange compartment metabolite icit [exchange]. Exchange for icit_c_ecoli1 from single species ecoli1 to exchange compartment, no gene assigned. Closed in the default model.
- L-Threonine [internal_Species] -> Exchange compartment metabolite thr__L [exchange]. Exchange for thr__L_c_ecoli1 from single species ecoli1 to exchange compartment, no gene assigned. Closed in the default model.
- glutaredoxin(reduced) [internal_Species] -> Exchange compartment metabolite grxrd [exchange]. Exchange for grxrd_c_ecoli1 from single species ecoli1 to exchange compartment, no gene assigned. Closed in the default model.
- (R)-Pantothenate [internal_Species] -> Exchange compartment metabolite pnto__R [exchange]. Exchange for pnto__R_c_ecoli1 from single species ecoli1 to exchange compartment, no gene assigned. Closed in the default model.
- O-Phospho-L-serine [internal_Species] -> Exchange compartment metabolite pser__L [exchange]. Exchange for pser__L_c_ecoli1 from single species ecoli1 to exchange compartment, no gene assigned. Closed in the default model.
- Exchange compartment metabolite fe3 [exchange] -> Fe3+ [internal_Species]. Exchange for fe3_p_ecoli1 from single species ecoli1 to exchange compartment, no gene assigned.
- 3-Oxododecanoyl-CoA [internal_Species] -> Exchange compartment metabolite 3oddcoa [exchange]. Exchange for 3oddcoa_c_ecoli1 from single species ecoli1 to exchange compartment, no gene assigned. Closed in the default model.
- D-Xylulose5-phosphate [internal_Species] -> Exchange compartment metabolite xu5p__D [exchange]. Exchange for xu5p__D_c_ecoli1 from single species ecoli1 to exchange compartment, no gene assigned. Closed in the default model.
- dehydroglycine [internal_Species] -> Exchange compartment metabolite dhgly [exchange]. Exchange for dhgly_c_ecoli1 from single species ecoli1 to exchange compartment, no gene assigned. Closed in the default model.
- 1-deoxy-D-xylulose5-phosphate [internal_Species] -> Exchange compartment metabolite dxyl5p [exchange]. Exchange for dxyl5p_c_ecoli1 from single species ecoli1 to exchange compartment, no gene assigned. Closed in the default model.
- D-Alanyl-D-alanine [internal_Species] -> Exchange compartment metabolite alaala [exchange]. Exchange for alaala_c_ecoli1 from single species ecoli1 to exchange compartment, no gene assigned. Closed in the default model.
- Oxaloacetate [internal_Species] -> Exchange compartment metabolite oaa [exchange]. Exchange for oaa_c_ecoli1 from single species ecoli1 to exchange compartment, no gene assigned. Closed in the default model.
- Exchange compartment metabolite glc__D [exchange] -> D-Glucose [internal_Species]. Exchange for glc__D_p_ecoli1 from single species ecoli1 to exchange compartment, no gene assigned.
- 5-O-(1-Carboxyvinyl)-3-phosphoshikimate [internal_Species] -> Exchange compartment metabolite 3psme [exchange]. Exchange for 3psme_c_ecoli1 from single species ecoli1 to exchange compartment, no gene assigned. Closed in the default model.
- 2-Dehydro-3-deoxy-D-arabino-heptonate7-phosphate [internal_Species] -> Exchange compartment metabolite 2dda7p [exchange]. Exchange for 2dda7p_c_ecoli1 from single species ecoli1 to exchange compartment, no gene assigned. Closed in the default model.
- 3-Oxotetradecanoyl-CoA [internal_Species] -> Exchange compartment metabolite 3otdcoa [exchange]. Exchange for 3otdcoa_c_ecoli1 from single species ecoli1 to exchange compartment, no gene assigned. Closed in the default model.
- 3-Oxohexanoyl-CoA [internal_Species] -> Exchange compartment metabolite 3ohcoa [exchange]. Exchange for 3ohcoa_c_ecoli1 from single species ecoli1 to exchange compartment, no gene assigned. Closed in the default model.
- Dihydroxyacetone [internal_Species] -> Exchange compartment metabolite dha [exchange]. Exchange for dha_c_ecoli1 from single species ecoli1 to exchange compartment, no gene assigned. Closed in the default model.
- L-Isoleucine [internal_Species] -> Exchange compartment metabolite ile__L [exchange]. Exchange for ile__L_c_ecoli1 from single species ecoli1 to exchange compartment, no gene assigned. Closed in the default model.
- Exchange compartment metabolite mobd [exchange] -> Molybdate [internal_Species]. Exchange for mobd_p_ecoli1 from single species ecoli1 to exchange compartment, no gene assigned.
- (2R,4S)-2-methyl-2,4-dihydroxydihydrofuran-3-one [internal_Species] -> Exchange compartment metabolite mdhdhf [exchange]. Exchange for mdhdhf_c_ecoli1 from single species ecoli1 to exchange compartment, no gene assigned. Closed in the default model.
- 5-Methyltetrahydrofolate [internal_Species] -> Exchange compartment metabolite 5mthf [exchange]. Exchange for 5mthf_c_ecoli1 from single species ecoli1 to exchange compartment, no gene assigned. Closed in the default model.
- L-Cystathionine [internal_Species] -> Exchange compartment metabolite cyst__L [exchange]. Exchange for cyst__L_c_ecoli1 from single species ecoli1 to exchange compartment, no gene assigned. Closed in the default model.
- Decanoyl-CoA(n-C10:0CoA) [internal_Species] -> Exchange compartment metabolite dcacoa [exchange]. Exchange for dcacoa_c_ecoli1 from single species ecoli1 to exchange compartment, no gene assigned. Closed in the default model.
- L-Tryptophan [internal_Species] -> Exchange compartment metabolite trp__L [exchange]. Exchange for trp__L_c_ecoli1 from single species ecoli1 to exchange compartment, no gene assigned. Closed in the default model.
- Dodecanoyl-ACP(n-C12:0ACP) [internal_Species] -> Exchange compartment metabolite ddcaACP [exchange]. Exchange for ddcaACP_c_ecoli1 from single species ecoli1 to exchange compartment, no gene assigned. Closed in the default model.
- L-Glutamate5-semialdehyde [internal_Species] -> Exchange compartment metabolite glu5sa [exchange]. Exchange for glu5sa_c_ecoli1 from single species ecoli1 to exchange compartment, no gene assigned. Closed in the default model.
- UroporphyrinogenIII [internal_Species] -> Exchange compartment metabolite uppg3 [exchange]. Exchange for uppg3_c_ecoli1 from single species ecoli1 to exchange compartment, no gene assigned. Closed in the default model.
- Crotonoyl-CoA [internal_Species] -> Exchange compartment metabolite b2coa [exchange]. Exchange for b2coa_c_ecoli1 from single species ecoli1 to exchange compartment, no gene assigned. Closed in the default model.
- 3-Oxo-pimeloyl-[acyl-carrierprotein]methylester [internal_Species] -> Exchange compartment metabolite opmeACP [exchange]. Exchange for opmeACP_c_ecoli1 from single species ecoli1 to exchange compartment, no gene assigned. Closed in the default model.
- 5-phosphoribosyl-5-carboxyaminoimidazole [internal_Species] -> Exchange compartment metabolite 5caiz [exchange]. Exchange for 5caiz_c_ecoli1 from single species ecoli1 to exchange compartment, no gene assigned. Closed in the default model.
- D-Erythrose4-phosphate [internal_Species] -> Exchange compartment metabolite e4p [exchange]. Exchange for e4p_c_ecoli1 from single species ecoli1 to exchange compartment, no gene assigned. Closed in the default model.
- cis-Aconitate [internal_Species] -> Exchange compartment metabolite acon__C [exchange]. Exchange for acon__C_c_ecoli1 from single species ecoli1 to exchange compartment, no gene assigned. Closed in the default model.
- Acetyl-CoA [internal_Species] -> Exchange compartment metabolite accoa [exchange]. Exchange for accoa_c_ecoli1 from single species ecoli1 to exchange compartment, no gene assigned. Closed in the default model.
- Prephenate [internal_Species] -> Exchange compartment metabolite pphn [exchange]. Exchange for pphn_c_ecoli1 from single species ecoli1 to exchange compartment, no gene assigned. Closed in the default model.
- CTP [internal_Species] -> Exchange compartment metabolite ctp [exchange]. Exchange for ctp_c_ecoli1 from single species ecoli1 to exchange compartment, no gene assigned. Closed in the default model.
- O-Acetyl-L-serine [internal_Species] -> Exchange compartment metabolite acser [exchange]. Exchange for acser_c_ecoli1 from single species ecoli1 to exchange compartment, no gene assigned. Closed in the default model.
- Exchange compartment metabolite mg2 [exchange] -> magnesium [internal_Species]. Exchange for mg2_p_ecoli1 from single species ecoli1 to exchange compartment, no gene assigned.
- Acetate [internal_Species] -> Exchange compartment metabolite ac [exchange]. Exchange for ac_p_ecoli1 from single species ecoli1 to exchange compartment, no gene assigned.
- dAMP [internal_Species] -> Exchange compartment metabolite damp [exchange]. Exchange for damp_c_ecoli1 from single species ecoli1 to exchange compartment, no gene assigned. Closed in the default model.
- Glycerol3-phosphate [internal_Species] -> Exchange compartment metabolite glyc3p [exchange]. Exchange for glyc3p_c_ecoli1 from single species ecoli1 to exchange compartment, no gene assigned. Closed in the default model.
- (R)-3-Hydroxytetradecanoyl-[acyl-carrierprotein] [internal_Species] -> Exchange compartment metabolite 3hmrsACP [exchange]. Exchange for 3hmrsACP_c_ecoli1 from single species ecoli1 to exchange compartment, no gene assigned. Closed in the default model.
- L-Citrulline [internal_Species] -> Exchange compartment metabolite citr__L [exchange]. Exchange for citr__L_c_ecoli1 from single species ecoli1 to exchange compartment, no gene assigned. Closed in the default model.
- D-4#-Phosphopantothenate [internal_Species] -> Exchange compartment metabolite 4ppan [exchange]. Exchange for 4ppan_c_ecoli1 from single species ecoli1 to exchange compartment, no gene assigned. Closed in the default model.
- L-Serine [internal_Species] -> Exchange compartment metabolite ser__L [exchange]. Exchange for ser__L_c_ecoli1 from single species ecoli1 to exchange compartment, no gene assigned. Closed in the default model.
- Dihydroneopterin [internal_Species] -> Exchange compartment metabolite dhnpt [exchange]. Exchange for dhnpt_c_ecoli1 from single species ecoli1 to exchange compartment, no gene assigned. Closed in the default model.
- N(omega)-(L-Arginino)succinate [internal_Species] -> Exchange compartment metabolite argsuc [exchange]. Exchange for argsuc_c_ecoli1 from single species ecoli1 to exchange compartment, no gene assigned. Closed in the default model.
- CMP [internal_Species] -> Exchange compartment metabolite cmp [exchange]. Exchange for cmp_c_ecoli1 from single species ecoli1 to exchange compartment, no gene assigned. Closed in the default model.
- IscUwithbound[4Fe-4S]cluster [internal_Species] -> Exchange compartment metabolite iscu__4fe4s [exchange]. Exchange for iscu__4fe4s_c_ecoli1 from single species ecoli1 to exchange compartment, no gene assigned. Closed in the default model.
- L-Aspartate [internal_Species] -> Exchange compartment metabolite asp__L [exchange]. Exchange for asp__L_c_ecoli1 from single species ecoli1 to exchange compartment, no gene assigned. Closed in the default model.
- Menaquinone8 [internal_Species] -> Exchange compartment metabolite mqn8 [exchange]. Exchange for mqn8_c_ecoli1 from single species ecoli1 to exchange compartment, no gene assigned. Closed in the default model.
- KDO(2)-lipidIV(A) [internal_Species] -> Exchange compartment metabolite kdo2lipid4 [exchange]. Exchange for kdo2lipid4_p_ecoli1 from single species ecoli1 to exchange compartment, no gene assigned. Closed in the default model.
- 5-Amino-4-oxopentanoate [internal_Species] -> Exchange compartment metabolite 5aop [exchange]. Exchange for 5aop_c_ecoli1 from single species ecoli1 to exchange compartment, no gene assigned. Closed in the default model.
- (S)-2-Aceto-2-hydroxybutanoate [internal_Species] -> Exchange compartment metabolite 2ahbut [exchange]. Exchange for 2ahbut_c_ecoli1 from single species ecoli1 to exchange compartment, no gene assigned. Closed in the default model.
- Adenine [internal_Species] -> Exchange compartment metabolite ade [exchange]. Exchange for ade_c_ecoli1 from single species ecoli1 to exchange compartment, no gene assigned. Closed in the default model.
- 5-amino-1-(5-phospho-D-ribosyl)imidazole-4-carboxylate [internal_Species] -> Exchange compartment metabolite 5aizc [exchange]. Exchange for 5aizc_c_ecoli1 from single species ecoli1 to exchange compartment, no gene assigned. Closed in the default model.
- Nicotinamideadeninedinucleotide-reduced [internal_Species] -> Exchange compartment metabolite nadh [exchange]. Exchange for nadh_c_ecoli1 from single species ecoli1 to exchange compartment, no gene assigned. Closed in the default model.
- 3-Octaprenyl-4-hydroxybenzoate [internal_Species] -> Exchange compartment metabolite 3ophb [exchange]. Exchange for 3ophb_c_ecoli1 from single species ecoli1 to exchange compartment, no gene assigned. Closed in the default model.
- L-Aspartate4-semialdehyde [internal_Species] -> Exchange compartment metabolite aspsa [exchange]. Exchange for aspsa_c_ecoli1 from single species ecoli1 to exchange compartment, no gene assigned. Closed in the default model.
- Quinolinate [internal_Species] -> Exchange compartment metabolite quln [exchange]. Exchange for quln_c_ecoli1 from single species ecoli1 to exchange compartment, no gene assigned. Closed in the default model.
- L-Tyrosine [internal_Species] -> Exchange compartment metabolite tyr__L [exchange]. Exchange for tyr__L_c_ecoli1 from single species ecoli1 to exchange compartment, no gene assigned. Closed in the default model.
- 5-Amino-6-(5#-phosphoribosylamino)uracil [internal_Species] -> Exchange compartment metabolite 5apru [exchange]. Exchange for 5apru_c_ecoli1 from single species ecoli1 to exchange compartment, no gene assigned. Closed in the default model.
- D-erythro-1-(Imidazol-4-yl)glycerol3-phosphate [internal_Species] -> Exchange compartment metabolite eig3p [exchange]. Exchange for eig3p_c_ecoli1 from single species ecoli1 to exchange compartment, no gene assigned. Closed in the default model.
- ADP [internal_Species] -> Exchange compartment metabolite adp [exchange]. Exchange for adp_c_ecoli1 from single species ecoli1 to exchange compartment, no gene assigned. Closed in the default model.
- phosphatidylethanolamine(dihexadecanoyl,n-C16:0) [internal_Species] -> Exchange compartment metabolite pe160 [exchange]. Exchange for pe160_p_ecoli1 from single species ecoli1 to exchange compartment, no gene assigned. Closed in the default model.
- Acetylphosphate [internal_Species] -> Exchange compartment metabolite actp [exchange]. Exchange for actp_c_ecoli1 from single species ecoli1 to exchange compartment, no gene assigned. Closed in the default model.
- 2,5-Diamino-6-(ribosylamino)-4-(3H)-pyrimidinone5#-phosphate [internal_Species] -> Exchange compartment metabolite 25drapp [exchange]. Exchange for 25drapp_c_ecoli1 from single species ecoli1 to exchange compartment, no gene assigned. Closed in the default model.
- (2R,4S)-2-methyl-2,3,3,4-tetrahydroxytetrahydrofuran [internal_Species] -> Exchange compartment metabolite mththf [exchange]. Exchange for mththf_c_ecoli1 from single species ecoli1 to exchange compartment, no gene assigned.
- D-Arabinose5-phosphate [internal_Species] -> Exchange compartment metabolite ara5p [exchange]. Exchange for ara5p_c_ecoli1 from single species ecoli1 to exchange compartment, no gene assigned. Closed in the default model.
- CMP-3-deoxy-D-manno-octulosonate [internal_Species] -> Exchange compartment metabolite ckdo [exchange]. Exchange for ckdo_c_ecoli1 from single species ecoli1 to exchange compartment, no gene assigned. Closed in the default model.
- 5-Phospho-beta-D-ribosylamine [internal_Species] -> Exchange compartment metabolite pram [exchange]. Exchange for pram_c_ecoli1 from single species ecoli1 to exchange compartment, no gene assigned. Closed in the default model.
- 3-Phospho-D-glycerate [internal_Species] -> Exchange compartment metabolite 3pg [exchange]. Exchange for 3pg_c_ecoli1 from single species ecoli1 to exchange compartment, no gene assigned. Closed in the default model.
- CoenzymeA [internal_Species] -> Exchange compartment metabolite coa [exchange]. Exchange for coa_c_ecoli1 from single species ecoli1 to exchange compartment, no gene assigned. Closed in the default model.
- S-Ribosyl-L-homocysteine [internal_Species] -> Exchange compartment metabolite rhcys [exchange]. Exchange for rhcys_c_ecoli1 from single species ecoli1 to exchange compartment, no gene assigned. Closed in the default model.
- 10-Formyltetrahydrofolate [internal_Species] -> Exchange compartment metabolite 10fthf [exchange]. Exchange for 10fthf_c_ecoli1 from single species ecoli1 to exchange compartment, no gene assigned. Closed in the default model.
- Octanoyl-CoA(n-C8:0CoA) [internal_Species] -> Exchange compartment metabolite occoa [exchange]. Exchange for occoa_c_ecoli1 from single species ecoli1 to exchange compartment, no gene assigned. Closed in the default model.
- D-Glucose6-phosphate [internal_Species] -> Exchange compartment metabolite g6p [exchange]. Exchange for g6p_c_ecoli1 from single species ecoli1 to exchange compartment, no gene assigned. Closed in the default model.
- Anthranilate [internal_Species] -> Exchange compartment metabolite anth [exchange]. Exchange for anth_c_ecoli1 from single species ecoli1 to exchange compartment, no gene assigned. Closed in the default model.
- N-Acetyl-D-glucosamine1-phosphate [internal_Species] -> Exchange compartment metabolite acgam1p [exchange]. Exchange for acgam1p_c_ecoli1 from single species ecoli1 to exchange compartment, no gene assigned. Closed in the default model.
- N-Acetyl-L-glutamate [internal_Species] -> Exchange compartment metabolite acglu [exchange]. Exchange for acglu_c_ecoli1 from single species ecoli1 to exchange compartment, no gene assigned. Closed in the default model.
- 5#-deoxyribose [internal_Species] -> Exchange compartment metabolite 5drib [exchange]. Exchange for 5drib_c_ecoli1 from single species ecoli1 to exchange compartment, no gene assigned.
- 1-(5-Phosphoribosyl)-AMP [internal_Species] -> Exchange compartment metabolite prbamp [exchange]. Exchange for prbamp_c_ecoli1 from single species ecoli1 to exchange compartment, no gene assigned. Closed in the default model.
- Glycerol [internal_Species] -> Exchange compartment metabolite glyc [exchange]. Exchange for glyc_p_ecoli1 from single species ecoli1 to exchange compartment, no gene assigned. Closed in the default model.
- 1-hydroxy-2-methyl-2-(E)-butenyl4-diphosphate [internal_Species] -> Exchange compartment metabolite h2mb4p [exchange]. Exchange for h2mb4p_c_ecoli1 from single species ecoli1 to exchange compartment, no gene assigned. Closed in the default model.
- NicotinateD-ribonucleotide [internal_Species] -> Exchange compartment metabolite nicrnt [exchange]. Exchange for nicrnt_c_ecoli1 from single species ecoli1 to exchange compartment, no gene assigned. Closed in the default model.
- 6-hydroxymethyl-dihydropterinpyrophosphate [internal_Species] -> Exchange compartment metabolite 6hmhptpp [exchange]. Exchange for 6hmhptpp_c_ecoli1 from single species ecoli1 to exchange compartment, no gene assigned. Closed in the default model.
- Dihydropteroate [internal_Species] -> Exchange compartment metabolite dhpt [exchange]. Exchange for dhpt_c_ecoli1 from single species ecoli1 to exchange compartment, no gene assigned. Closed in the default model.
- N2-Formyl-N1-(5-phospho-D-ribosyl)glycinamide [internal_Species] -> Exchange compartment metabolite fgam [exchange]. Exchange for fgam_c_ecoli1 from single species ecoli1 to exchange compartment, no gene assigned. Closed in the default model.
- 4-Phospho-D-erythronate [internal_Species] -> Exchange compartment metabolite 4per [exchange]. Exchange for 4per_c_ecoli1 from single species ecoli1 to exchange compartment, no gene assigned. Closed in the default model.
- 5,6,7,8-Tetrahydrofolate [internal_Species] -> Exchange compartment metabolite thf [exchange]. Exchange for thf_c_ecoli1 from single species ecoli1 to exchange compartment, no gene assigned. Closed in the default model.
- L-Asparagine [internal_Species] -> Exchange compartment metabolite asn__L [exchange]. Exchange for asn__L_c_ecoli1 from single species ecoli1 to exchange compartment, no gene assigned. Closed in the default model.
- 5,10-Methenyltetrahydrofolate [internal_Species] -> Exchange compartment metabolite methf [exchange]. Exchange for methf_c_ecoli1 from single species ecoli1 to exchange compartment, no gene assigned. Closed in the default model.
- UDP-3-O-(3-hydroxytetradecanoyl)-N-acetylglucosamine [internal_Species] -> Exchange compartment metabolite u3aga [exchange]. Exchange for u3aga_c_ecoli1 from single species ecoli1 to exchange compartment, no gene assigned. Closed in the default model.
- Menaquinol8 [internal_Species] -> Exchange compartment metabolite mql8 [exchange]. Exchange for mql8_c_ecoli1 from single species ecoli1 to exchange compartment, no gene assigned. Closed in the default model.
- 1-(5-Phosphoribosyl)-5-[(5-phosphoribosylamino)methylideneamino]imidazole-4-carboxamide [internal_Species] -> Exchange compartment metabolite prfp [exchange]. Exchange for prfp_c_ecoli1 from single species ecoli1 to exchange compartment, no gene assigned. Closed in the default model.
- Exchange compartment metabolite mn2 [exchange] -> Mn2+ [internal_Species]. Exchange for mn2_p_ecoli1 from single species ecoli1 to exchange compartment, no gene assigned.
- KDO-lipidIV(A) [internal_Species] -> Exchange compartment metabolite kdolipid4 [exchange]. Exchange for kdolipid4_c_ecoli1 from single species ecoli1 to exchange compartment, no gene assigned. Closed in the default model.
- 6,7-Dimethyl-8-(1-D-ribityl)lumazine [internal_Species] -> Exchange compartment metabolite dmlz [exchange]. Exchange for dmlz_c_ecoli1 from single species ecoli1 to exchange compartment, no gene assigned. Closed in the default model.
- CDP-1,2-dihexadecanoylglycerol [internal_Species] -> Exchange compartment metabolite cdpdhdecg [exchange]. Exchange for cdpdhdecg_c_ecoli1 from single species ecoli1 to exchange compartment, no gene assigned. Closed in the default model.
- 4-Hydroxybenzoate [internal_Species] -> Exchange compartment metabolite 4hbz [exchange]. Exchange for 4hbz_c_ecoli1 from single species ecoli1 to exchange compartment, no gene assigned. Closed in the default model.
- H2O [internal_Species] <-> Exchange compartment metabolite h2o [exchange]. Exchange for h2o_p_ecoli1 from single species ecoli1 to exchange compartment, no gene assigned.
- H2O [internal_Species] <-> Exchange compartment metabolite h2o [exchange]. Exchange for h2o_p_ecoli2 from single species ecoli2 to exchange compartment, no gene assigned.
- L-Glutamate1-semialdehyde [internal_Species] -> Exchange compartment metabolite glu1sa [exchange]. Exchange for glu1sa_c_ecoli1 from single species ecoli1 to exchange compartment, no gene assigned. Closed in the default model.
- beta-Alanine [internal_Species] -> Exchange compartment metabolite ala__B [exchange]. Exchange for ala__B_c_ecoli1 from single species ecoli1 to exchange compartment, no gene assigned. Closed in the default model.
- Hexadecanoyl-phosphate(n-C16:1) [internal_Species] -> Exchange compartment metabolite hdceap [exchange]. Exchange for hdceap_c_ecoli1 from single species ecoli1 to exchange compartment, no gene assigned. Closed in the default model.
- dCTP [internal_Species] -> Exchange compartment metabolite dctp [exchange]. Exchange for dctp_c_ecoli1 from single species ecoli1 to exchange compartment, no gene assigned. Closed in the default model.
- 5-Phospho-alpha-D-ribose1-diphosphate [internal_Species] -> Exchange compartment metabolite prpp [exchange]. Exchange for prpp_c_ecoli1 from single species ecoli1 to exchange compartment, no gene assigned. Closed in the default model.
- Siroheme [internal_Species] -> Exchange compartment metabolite sheme [exchange]. Exchange for sheme_c_ecoli1 from single species ecoli1 to exchange compartment, no gene assigned. Closed in the default model.
- D-Glucosamine6-phosphate [internal_Species] -> Exchange compartment metabolite gam6p [exchange]. Exchange for gam6p_c_ecoli1 from single species ecoli1 to exchange compartment, no gene assigned. Closed in the default model.
- UMP [internal_Species] -> Exchange compartment metabolite ump [exchange]. Exchange for ump_c_ecoli1 from single species ecoli1 to exchange compartment, no gene assigned. Closed in the default model.
- twolinkeddisacharidepentapeptidemureinunits(uncrosslinked,middleofchain) [internal_Species] -> Exchange compartment metabolite murein5p5p [exchange]. Exchange for murein5p5p_p_ecoli1 from single species ecoli1 to exchange compartment, no gene assigned. Closed in the default model.
- L-Histidinolphosphate [internal_Species] -> Exchange compartment metabolite hisp [exchange]. Exchange for hisp_c_ecoli1 from single species ecoli1 to exchange compartment, no gene assigned. Closed in the default model.
- Dimethylallyldiphosphate [internal_Species] -> Exchange compartment metabolite dmpp [exchange]. Exchange for dmpp_c_ecoli1 from single species ecoli1 to exchange compartment, no gene assigned. Closed in the default model.
- IscSwithboundsulfur [internal_Species] -> Exchange compartment metabolite iscssh [exchange]. Exchange for iscssh_c_ecoli1 from single species ecoli1 to exchange compartment, no gene assigned. Closed in the default model.
- Succinyl-CoA [internal_Species] -> Exchange compartment metabolite succoa [exchange]. Exchange for succoa_c_ecoli1 from single species ecoli1 to exchange compartment, no gene assigned. Closed in the default model.
- S-Adenosyl-L-methionine [internal_Species] -> Exchange compartment metabolite amet [exchange]. Exchange for amet_c_ecoli1 from single species ecoli1 to exchange compartment, no gene assigned. Closed in the default model.
- 3-Oxodecanoyl-CoA [internal_Species] -> Exchange compartment metabolite 3odcoa [exchange]. Exchange for 3odcoa_c_ecoli1 from single species ecoli1 to exchange compartment, no gene assigned. Closed in the default model.
- L-Phenylalanine [internal_Species] -> Exchange compartment metabolite phe__L [exchange]. Exchange for phe__L_c_ecoli1 from single species ecoli1 to exchange compartment, no gene assigned. Closed in the default model.
- O-Succinyl-L-homoserine [internal_Species] -> Exchange compartment metabolite suchms [exchange]. Exchange for suchms_c_ecoli1 from single species ecoli1 to exchange compartment, no gene assigned. Closed in the default model.
- meso-2,6-Diaminoheptanedioate [internal_Species] -> Exchange compartment metabolite 26dap__M [exchange]. Exchange for 26dap__M_c_ecoli1 from single species ecoli1 to exchange compartment, no gene assigned. Closed in the default model.
- H2 [internal_Species] -> Exchange compartment metabolite h2 [exchange]. Exchange for h2_p_ecoli1 from single species ecoli1 to exchange compartment, no gene assigned. Closed in the default model.
- glxBIO c [internal_Species] -> Exchange compartment metabolite glxBIO [exchange]. Exchange for glxBIO_c_ecoli1 from single species ecoli1 to exchange compartment, no gene assigned. Closed in the default model.
- Oxidizedglutathione [internal_Species] -> Exchange compartment metabolite gthox [exchange]. Exchange for gthox_c_ecoli1 from single species ecoli1 to exchange compartment, no gene assigned. Closed in the default model.
- Phosphoenolpyruvate [internal_Species] -> Exchange compartment metabolite pep [exchange]. Exchange for pep_c_ecoli1 from single species ecoli1 to exchange compartment, no gene assigned. Closed in the default model.
- Fumarate [internal_Species] -> Exchange compartment metabolite fum [exchange]. Exchange for fum_c_ecoli1 from single species ecoli1 to exchange compartment, no gene assigned. Closed in the default model.
- N-((R)-4-Phosphopantothenoyl)-L-cysteine [internal_Species] -> Exchange compartment metabolite 4ppcys [exchange]. Exchange for 4ppcys_c_ecoli1 from single species ecoli1 to exchange compartment, no gene assigned. Closed in the default model.